One subsystem of Psychrobacter_sp__S23_bc19__testmultiplegenomes_RAST_fbamodel_SEED_model (TheMEMOLab/SalmonMicrobialGenomeAtlas_SMGA), a genome-scale metabolic model of Psychrobacter sp.: 10 reactions and 6 genes.
The model file names no subsystems; reactions are grouped by the subsystem or pathway that their identifiers have in BiGG, VMH, KEGG or MetaCyc, so a group may be only a fragment of its pathway.

1. 1-Deoxy-D-xylulose-5-phosphate isomeroreductase, EC 1.1.1.267
   NADP + 2-C-methyl-D-erythritol4-phosphate ⇌ NADPH + H+ + 1-deoxy-D-xylulose5-phosphate  (cytosol_0)
   Genes: Psychrobacter_sp._S23_bc19__testmultiplegenomes.RAST.CDS.626

2. 1-hydroxy-2-methyl-2-(E)-butenyl 4-diphosphate reductase (dmpp), EC 1.17.1.2
   NADH + H+ + 1-Hydroxy-2-methyl-2-butenyl 4-diphosphate → H2O + NAD + DMAPP  (cytosol_0)
   Genes: Psychrobacter_sp._S23_bc19__testmultiplegenomes.RAST.CDS.343

3. Dimethylallyl-diphosphate:isopentenyl-diphosphate, EC 2.5.1.1
   Isopentenyldiphosphate + DMAPP → PPi + Geranyldiphosphate + H+  (cytosol_0)
   Genes: unknown gene

4. Geranyl-diphosphate:isopentenyl-diphosphate geranyltrans-transferase, EC 2.5.1.10
   Isopentenyldiphosphate + Geranyldiphosphate → PPi + H+ + Farnesyldiphosphate  (cytosol_0)
   Genes: Psychrobacter_sp._S23_bc19__testmultiplegenomes.RAST.CDS.74

5. (2E,6E)-farnesyl-diphosphate:isopentenyl-diphosphate farnesyltranstransferase (adding 4 isopentenyl units), EC 2.5.1.30
   4 Isopentenyldiphosphate + Farnesyldiphosphate → 4 PPi + all-trans-Heptaprenyl diphosphate + 4 H+  (cytosol_0)
   Genes: unknown gene

6. CTP: 2-C-Methyl-D-erythritol 4-phosphate cytidylyltransferase, EC 2.7.7.60
   CTP + 2-C-methyl-D-erythritol4-phosphate → PPi + 4--cytidine5-diphospho-2-C-methyl-D-erythritol  (cytosol_0)
   Genes: Psychrobacter_sp._S23_bc19__testmultiplegenomes.RAST.CDS.503

7. ATP 4 Cytidine 5 diphospho 2 C methyl D erythritol 2 phosphotransferase, EC 2.7.1.148
   ATP + 4--cytidine5-diphospho-2-C-methyl-D-erythritol → ADP + H+ + 2-phospho-4--cytidine5-diphospho-2-C-methyl-D-erythritol  (cytosol_0)
   Genes: Psychrobacter_sp._S23_bc19__testmultiplegenomes.RAST.CDS.2608

8. 2 Phospho 4 cytidine 5 diphospho 2 C methyl D erythritol CMP lyase cyclizing, EC 4.6.1.12
   2-phospho-4--cytidine5-diphospho-2-C-methyl-D-erythritol ⇌ CMP + 2-C-methyl-D-erythritol2-4-cyclodiphosphate  (cytosol_0)
   Genes: Psychrobacter_sp._S23_bc19__testmultiplegenomes.RAST.CDS.1040

9. isopentenyl-diphosphate:NAD(P)+ oxidoreductase, EC 1.17.1.2
   NADPH + H+ + 1-Hydroxy-2-methyl-2-butenyl 4-diphosphate → H2O + NADP + Isopentenyldiphosphate  (cytosol_0)
   Genes: Psychrobacter_sp._S23_bc19__testmultiplegenomes.RAST.CDS.343

10. 2E 6E farnesyl diphosphate isopentenyl diphosphate cistransferase adding 8 isopentenyl units, EC 2.5.1.31
   trans,trans,cis-Geranylgeranyl diphosphate + 7 Isopentenyldiphosphate → Bactoprenyl diphosphate + 7 PPi + 7 H+  (cytosol_0)
   Genes: unknown gene

Subsystem: Terpenoid backbone biosynthesis